Brevundimonas-naejangsanensis (paromita98/RECONSTRUCTION-OF-GENOME-SCALE-METABOLIC-MODEL): stellatic acid biosynthesis
Organism: Brevundimonas naejangsanensis
3 reactions.

- Isopentenyldiphosphate + DMAPP ⇌ PPi + H+ + Geranyldiphosphate in the cytosol. Dimethylallyl-diphosphate:isopentenyl-diphosphate (EC 2.5.1.1), no gene assigned. KEGG R01658; MetaNetX MNXR97512.
- Isopentenyldiphosphate + Geranyldiphosphate → PPi + H+ + Farnesyldiphosphate in the cytosol. Geranyl-diphosphate:isopentenyl-diphosphate geranyltrans-transferase (EC 2.5.1.10), no gene assigned. KEGG R02003; MetaNetX MNXR99634.
- Isopentenyldiphosphate + Farnesyldiphosphate → PPi + H+ + Geranylgeranyl diphosphate in the cytosol. trans,trans-Farnesyl-diphosphate:isopentenyl-diphosphate farnesyltranstransferase (EC 2.5.1.29), no gene assigned. KEGG R02061; MetaNetX MNXR99650.